NAD metabolism in Enterococcus faecium EnGen0308
Subsystem of AGORA2 Enterococcus faecium EnGen0308, a genome-scale metabolic model of Enterococcus faecium EnGen0308, version 2.01. It holds 13 reactions and 15 genes.

1. NAD Kinase (NADK), EC 2.7.1.23
   ATP + NAD+ -> ADP + H+ + NADP+  (cytosol)
   Genes: UK5_RS05220 or WP_002318543.1

2. NAD kinase (dTTP) (NADK2), EC 2.7.1.23
   dTTP + NAD+ -> dTDP + H+ + NADP+  (cytosol)
   Genes: UK5_RS05220 or WP_002318543.1

3. nicotinamide-nucleotide adenylyltransferase (NMNAT), EC 2.7.7.1, 2.7.7.18
   ATP + H+ + NMN -> NAD+ + Diphosphate  (cytosol)
   Genes: UK5_RS04280

4. NMN phosphatase (NMNPH), EC 3.1.3.2
   ADP + H+ + NMN -> ATP + N-Ribosylnicotinamide  (cytosol)
   Genes: UK5_RS09375

5. Purine-Nucleoside Phosphorylase (PNP), EC 2.4.2.-, 2.4.2.1
   phosphate + N-Ribosylnicotinamide <-> H+ + Nicotinamide + alpha-D-Ribose 1-phosphate  (cytosol)
   Genes: (UK5_RS14080 or UK5_RS14085) or (E6A31_RS00285 or WP_002327570.1)

6. nicotinamidase (NNAM), EC 3.5.1.19
   H2O + Nicotinamide -> Nicotinate + Ammonium  (cytosol)
   Genes: UK5_RS11980

7. NAPRTase (NAPRT), EC 2.4.2.11
   H+ + Nicotinate + 5-Phospho-alpha-D-ribose 1-diphosphate -> Nicotinate D-ribonucleotide + Diphosphate  (cytosol)
   Genes: E6A31_RS10735 or UK5_RS05615

8. Nicotinate-Nucleotide Adenylyltransferase (NNATr), EC 2.7.7.1, 2.7.7.18
   ATP + H+ + Nicotinate D-ribonucleotide -> Deamino-NAD+ + Diphosphate  (cytosol)
   Genes: 1158642.3.252_4.peg

9. NAD synthase (nh3) (NADS1), EC 6.3.1.5, 6.3.5.1
   ATP + Deamino-NAD+ + Ammonium -> AMP + H+ + NAD+ + Diphosphate  (cytosol)
   Genes: 1158642.3.494.peg

10. NAD Synthase (Glutamine-Hydrolysing) (NADS2), EC 6.3.5.1
   ATP + Deamino-NAD+ + L-glutamine + H2O -> AMP + L-glutamate + H+ + NAD+ + Diphosphate  (cytosol)
   Genes: purS

11. Nicotinate-nucleotide dimethylbenzimidazole phosphoribosyltransferase (NNDMBRT), EC 2.4.2.21
   5,6-Dimethylbenzimidazole + Nicotinate D-ribonucleotide -> N1-(5-Phospho-alpha-D-ribosyl)-5,6-dimethylbenzimidazole + H+ + Nicotinate  (cytosol)

12. nucleotide phosphatase (NP1_r), EC 2.4.2.1
   H+ + Nicotinate + alpha-D-Ribose 1-phosphate <-> Nicotinate D-ribonucleoside + phosphate  (cytosol)
   Genes: (UK5_RS14085 or UK5_RS14080) or (WP_002327570.1 or E6A31_RS00285)

13. NADH peroxidase (NPR)
   Hydrogen peroxide + H+ + NADH -> 2 H2O + NAD+  (cytosol)
   Genes: UK5_RS12715 or UK5_RS12715